Pantothenate and CoA biosynthesis in Actinomyces johnsonii
Subsystem of 544581.4 (emmamglass/ProbioticsAndWomensHealth), a genome-scale metabolic model of Actinomyces johnsonii. It holds 14 reactions and 14 genes.
The model file names no subsystems; reactions are grouped by the subsystem or pathway that their identifiers have in BiGG, VMH, KEGG or MetaCyc, so a group may be only a fragment of its pathway.
Gene identifiers with a prefix, such as sdz:Asd1617_00381, appear to be sequence matches in KEGG and can belong to other species.

reaction | equation | compartment | EC | gene rule | PMID
(R)-Pantoate:NADP+ 2-oxidoreductase | Pantoate + NADP ⇌ 2-Dehydropantoate + NADPH + H+ | cytosol | 1.1.1.169 | sdz:Asd1617_00381 or llu:AKJ09_00304 or aos:AXE84_09670 | -
3-CH3-2-OXOBUTANOATE-OH-CH3-XFER-RXN | H2O + 3-Methyl-2-oxobutanoate + 5-10-Methylenetetrahydrofolate ⇌ Tetrahydrofolate + 2-Dehydropantoate | cytosol | 2.1.2.11 | avc:NCTC10951_00629 | -
CoA:apo-[acyl-carrier-protein] pantetheinephosphotransferase | apo-ACP + CoA ⇌ Adenosine 3-5-bisphosphate + ACP | cytosol | 2.7.8.-, 2.7.8.7 | avc:NCTC10951_00775 or aos:AXE84_01930 | -
Acetolactate Synthase | 2 Pyruvate + H+ → CO2 + ALCTT | cytosol | 2.2.1.6 | aos:AXE84_00900 or aos:AXE84_00895 | -
2,3-Dihydroxy-3-Methylbutanoate:Nadp+ Oxidoreductase (Isomerizing) | ALCTT + NADPH + H+ ⇌ 2,3-Dihydroxy-isovalerate + NADP | cytosol | 1.1.1.86 | avc:NCTC10951_00246 | -
2,3-Dihydroxy-3-methylbutanoate hydro-lyase | 2,3-Dihydroxy-isovalerate → H2O + 3-Methyl-2-oxobutanoate | cytosol | 4.2.1.9 | aos:AXE84_06610 | -
ATP:pantothenate 4'-phosphotransferase | Pantetheine + ATP ⇌ Phosphopantetheine + ADP + H+ | cytosol | 2.7.1.33, 2.7.1.34 | avc:NCTC10951_02936 | -
Pantetheine-Phosphate Adenylyltransferase | ATP + Phosphopantetheine → Dephospho-CoA + PPi | cytosol | 2.7.7.3 | avc:NCTC10951_00415 | -
Dephospho-Coa Kinase | ATP + Dephospho-CoA → ADP + CoA + H+ | cytosol | 2.7.1.24 | avc:NCTC10951_00869 | -
ATP:pantothenate 4'-phosphotransferase | N-Pantothenoylcysteine + ATP ⇌ ADP + H+ + (R)-4'-Phosphopantothenoyl-L-cysteine | cytosol | 2.7.1.33 | avc:NCTC10951_02936 | -
N-[(R)-4'-Phosphopantothenoyl]-L-cysteine carboxy-lyase | (R)-4'-Phosphopantothenoyl-L-cysteine + H+ → CO2 + Phosphopantetheine | cytosol | 4.1.1.36 | avc:NCTC10951_00758 | -
ATP:pantothenate 4-phosphotransferase | H2O [cytosol] + ATP [cytosol] + PAN [extracellular] → ADP [cytosol] + Phosphate [cytosol] + H+ [cytosol] + PAN [cytosol] | several | - | - | -
ATP:pantothenate 4'-phosphotransferase | PAN + ATP ⇌ ADP + H+ + 4-phosphopantothenate | cytosol | 2.7.1.33 | avc:NCTC10951_02936 | -
(R)-4'-Phosphopantothenate:L-Cysteine Ligase | 4-phosphopantothenate + CTP + L-Cysteine → PPi + CMP + 2 H+ + (R)-4'-Phosphopantothenoyl-L-cysteine | cytosol | 6.3.2.5 | avc:NCTC10951_00758 | -

Genes: avc:NCTC10951_00758, avc:NCTC10951_00246, sdz:Asd1617_00381, llu:AKJ09_00304, aos:AXE84_09670, avc:NCTC10951_00775, aos:AXE84_01930, avc:NCTC10951_00415, aos:AXE84_00900, aos:AXE84_00895, avc:NCTC10951_00869, aos:AXE84_06610, avc:NCTC10951_02936, avc:NCTC10951_00629